Plasmodium vivax Sal-1_GCF_000002415.2.faa (wupeng1998/PEAR): genome-scale metabolic model of Plasmodium vivax
File Plasmodium vivax Sal-1_GCF_000002415.2.faa.xml in the GitHub repository wupeng1998/PEAR.

The model has 658 reactions, 519 metabolites and 278 genes. Metabolites by compartment: cytosol 411, extracellular space 90, periplasm 18.
The model file names no subsystems; reactions are grouped by the subsystem or pathway that their identifiers have in BiGG, VMH, KEGG or MetaCyc, so a group may be only a fragment of its pathway.

Subsystems (reactions, genes):
- Reactions with no subsystem: 92, 2
- Cofactor and Prosthetic Group Biosynthesis: 64, 47
- Nucleotide Salvage Pathway: 60, 52
- Transport: 43, 31
- Transport, extracellular: 33, 19
- Cell Envelope Biosynthesis: 23, 3
- Arginine and proline metabolism: 17, 6
- Purine and Pyrimidine Biosynthesis: 17, 17
- Alternate Carbon Metabolism: 17, 9
- Glycolysis / Gluconeogenesis: 16, 17
- Valine, leucine, and isoleucine metabolism: 16, 1
- Membrane Lipid Metabolism: 15, 4
- Tyrosine, Tryptophan, and Phenylalanine Metabolism: 14, 3
- Transport, Outer Membrane Porin: 12, 1
- Transport, Inner Membrane: 12, 2
- Histidine metabolism: 11, 3
- ATP-driven transport: 10, 1
- Fatty Acid Metabolism: 10, 9
- Pentose phosphate pathway: 9, 7
- Threonine and Lysine Metabolism: 9, 2
- Folate Metabolism: 8, 7
- Methionine Metabolism: 7, 4
- Oxidative Phosphorylation: 7, 7
- Fatty acid activation: 6, 5
- Inorganic Ion Transport and Metabolism: 6, 3
- Cysteine Metabolism: 5, 4
- Citric Acid Cycle: 5, 3
- Pyruvate metabolism: 5, 2
- Amino Acid Metabolism: 5, 0
- Glutamate metabolism: 5, 5
- Anaplerotic Reactions: 5, 6
- Cofactor and Prosthetic Group Metabolism: 4, 6
- Methylglyoxal Metabolism: 4, 5
- PHAs Metabolism: 4, 0
- Amino acids and related molecules: 4, 0
- Exchange and demand reactions: 3, 0
- Fatty Acid Degradation: 3, 5
- Alanine and Aspartate Metabolism: 3, 4
- Aromatic Compound degradation: 3, 0
- Glycerophospholipid metabolism: 3, 3
- Glycine and Serine Metabolism: 3, 3
- Thiamine metabolism: 3, 2
- Purine metabolism (De novo): 3, 0
- Murein Recycling: 2, 0
- Alternate Carbon and Nitrogen source, D Amino acids Metabolism: 2, 0
- Folate biosynthesis: 2, 0
- Iron uptake and metabolism: 2, 0
- Terpenoid backbone biosynthesis: 2, 1
- Inositol phosphate metabolism: 2, 3
- Nitrogen metabolism: 2, 1
- Biomass and maintenance functions: 2, 2
- PHB byosynthesis: 1, 1
- Aminosugars metabolism: 1, 1
- Riboflavin metabolism: 1, 3
- Propanoate metabolism: 1, 1
- Urea cycle/amino group metabolism: 1, 1
- Pyrimidine metabolism (De novo): 1, 1
- Photosynthesis: 1, 1
- Cholesterol metabolism: 1, 2
- Galactose metabolism: 1, 0
- Glutathione metabolism: 1, 7
- Butanoate metabolism: 1, 0
- Teichoic acid biosynthesis: 1, 1
- Citrate cycle (TCA cycle): 1, 0
- Fatty acid synthesis: 1, 0
- Fructose and mannose metabolism: 1, 1
- Cofactor and Prosthetic Group Biosynthesis, Terpenoid backbone biosynthesis: 1, 0
- One carbon pool by folate: 1, 0
- NAD Metabolism: 1, 1
- Purine metabolism: 1, 1
- Other: 1, 0
- Ubiquinone and other terpenoid-quinone biosynthesis: 1, 1
- Sulfur metabolism: 1, 0
- Amino acid metabolism: Proline and Arginine metabolism: 1, 2
- Translation: 1, 0
- Nucleotides: 1, 1
- Glyoxylate and dicarboxylate metabolism: 1, 0
- Sulfur Cysteine and methionine metabolism: 1, 0
- Carbohydrates and related molecules: 1, 0
- Transport of unknown mechanism: 1, 0
- Tryptophan metabolism: 1, 1
- Cell Wall/Membrane/Envelope Metabolism: 1, 0
- Coenzymes and prosthetic groups: 1, 0
- Stickland Reaction: 1, 0
- Nicotinate and nicotinamide metabolism: 1, 0
- Glycine, serine and threonine metabolism: 1, 0
- Nucleotide Metabolism: 1, 0
- Photorespiration/Glyoxylate Degredation: 1, 0
- Phenylalanine, tyrosine and tryptophan biosynthesis: 1, 0

Biomass reaction Biomass reaction: 0.000223 10-Formyltetrahydrofolate + 0.513689 L-Alanine + 0.000223 S-Adenosyl-L-methionine + 0.295792 L-Arginine + 0.241055 L-Asparagine + 0.241055 L-Aspartate + 54.1248 ATP + 0.005205 Calcium + 0.005205 Chloride + 0.000576 Coenzyme A + 0.0001 Co2+ + 0.133508 CTP + 0.000709 Copper + 0.09158 L-Cysteine + 0.026166 DATP + 0.027017 DCTP + 0.027017 DGTP + 0.026166 DTTP + 0.000223 Flavin adenine dinucleotide oxidized + 0.006715 Fe2+ + 0.007808 Iron (Fe3+) + 0.26316 L-Glutamine + 0.26316 L-Glutamate + 0.612638 Glycine + 0.215096 GTP + 48.6015 H2O + 0.094738 L-Histidine + 0.290529 L-Isoleucine + 0.195193 Potassium + 0.450531 L-Leucine + 0.343161 L-Lysine + 0.153686 L-Methionine + 0.008675 Magnesium + 0.000223 5,10-Methylenetetrahydrofolate + 0.000691 Manganese + 0.0001 Menaquinol 8 + 0.001831 Nicotinamide adenine dinucleotide + 0.000447 Nicotinamide adenine dinucleotide phosphate + 0.185265 L-Phenylalanine + 0.221055 L-Proline + 0.000223 Pyridoxal 5'-phosphate + 0.000223 Riboflavin C17H20N4O6 + 0.215792 L-Serine + 0.004338 Sulfate + 0.000223 5,6,7,8-Tetrahydrofolate + 0.000223 Thiamine diphosphate + 0.253687 L-Threonine + 0.056843 L-Tryptophan + 0.137896 L-Tyrosine + 0.1 Undecaprenyl-diphospho-N-acetylmuramoyl-(N-acetylglucosamine)-L-ala-D-glu-meso-2,6-diaminopimeloyl-D-ala-D-ala + 0.144104 UTP + 0.423162 L-Valine + 0.000341 Zinc => 53.95 ADP + 53.95 H+ + 53.9457 Phosphate + 0.773903 Diphosphate